One subsystem of Kavšček2015 - Genome-scale metabolic model of Yarrowia lipolytica (iMK735) (27410/group-assingment-team-10), a genome-scale metabolic model of Yarrowia lipolytica CLIB122: 100 reactions and 11 genes.

1. 2 Dehydro 3 deoxy D arabino heptonate7 phohsphate mitochondrial transport via diffusion
   2 Dehydro 3 deoxy D arabino heptonate 7 phosphate [cytosol] ⇌ 2 Dehydro 3 deoxy D arabino heptonate 7 phosphate [mitochondria]

2. 2 Dehydropantoate mitochondrial transport
   2 Dehydropantoate [cytosol] ⇌ 2 Dehydropantoate [mitochondria]

3. 2 methylcitrate mitochondrial transport via diffusion
   2 Methylcitrate [cytosol] ⇌ 2 Methylcitrate [mitochondria]

4. 2 Octaprenyl 6 methoxyprenol mitochondrial transport
   2 Octaprenyl 6 methoxyphenol 5 repeating units [cytosol] ⇌ 2 Octaprenyl 6 methoxyphenol 5 repeating units [mitochondria]

5. 2 oxoadipate transport out of mitochondria via diffusion
   2 Oxoadipate [mitochondria] → 2 Oxoadipate [cytosol]

6. 3 4 hydroxyphenyl pyruvate mitochondrial transport via proton symport
   3 4 Hydroxyphenyl pyruvate [cytosol] + H [cytosol] ⇌ 3 4 Hydroxyphenyl pyruvate [mitochondria] + H [mitochondria]

7. 2 Isopropylmalate transport diffusion mitochondrial
   3 Carboxy 3 hydroxy 4 methylpentanoate [cytosol] ⇌ 3 Carboxy 3 hydroxy 4 methylpentanoate [mitochondria]

8. 3 Carboxy 4 methyl 2 oxopentanoate transport diffusion mitochondrial
   3 Carboxy 4 methyl 2 oxopentanoate [cytosol] ⇌ 3 Carboxy 4 methyl 2 oxopentanoate [mitochondria]

9. 3 methyl 2 oxobutanoate transport diffusion mitochondrial
   3 Methyl 2 oxobutanoate [cytosol] ⇌ 3 Methyl 2 oxobutanoate [mitochondria]

10. 3 Methyl 2 oxopentanoate transport diffusion mitochondrial
   S 3 Methyl 2 oxopentanoate [cytosol] ⇌ S 3 Methyl 2 oxopentanoate [mitochondria]

11. 3 Octaprenyl 4 hydroxybenzoate mitochondrial transport
   3 Hexaprenyl 4 hydroxybenzoate [cytosol] ⇌ 3 Hexaprenyl 4 hydroxybenzoate [mitochondria]

12. 4 aminobutanal mitochondrial transport via diffusion
   4 Aminobutanal [cytosol] ⇌ 4 Aminobutanal [mitochondria]

13. 4 aminobutanoate mitochondrial transport via diffusion
   4 Aminobutanoate [cytosol] ⇌ 4 Aminobutanoate [mitochondria]

14. 4 Aminobenzoate mitochondrial transport via diffusion
   4 Aminobenzoate [cytosol] ⇌ 4 Aminobenzoate [mitochondria]

15. 4 hydroxy 2 oxoglutarate mitochondrial transport via diffusion
   4 Hydroxy 2 oxoglutarate [cytosol] ⇌ 4 Hydroxy 2 oxoglutarate [mitochondria]

16. 4 Hydroxybenzoate mitochondrial transport
   4 Hydroxybenzoate [cytosol] ⇌ 4 Hydroxybenzoate [mitochondria]

17. trans 4 hydroxy L proline mitochondrial transport via diffusion
   trans 4 Hydroxy L proline [cytosol] ⇌ trans 4 Hydroxy L proline [mitochondria]

18. 5 Aminolevulinate mitochondrial transport
   5 Amino 4 oxopentanoate [cytosol] ⇌ 5 Amino 4 oxopentanoate [mitochondria]

19. 5 Methyltetrahydrofolate mitochondrial transport via diffusion
   5 Methyltetrahydrofolate [cytosol] ⇌ 5 Methyltetrahydrofolate [mitochondria]

20. O acetylcarnintine transport into mitochondria via diffusion
   O Acetylcarnitine [cytosol] → O Acetylcarnitine [mitochondria]

21. acetate transport mitochondrial
   Acetate [cytosol] ⇌ Acetate [mitochondria]

22. adenine reversible transport mitochondria
   Adenine [cytosol] ⇌ Adenine [mitochondria]

23. S adenosyl L homocysteine reversible transport mitochondrial
   S Adenosyl L homocysteine [cytosol] ⇌ S Adenosyl L homocysteine [mitochondria]

24. S Adenosyl L methionine reversible transport mitochondrial
   S Adenosyl L methionine [cytosol] ⇌ S Adenosyl L methionine [mitochondria]

25. arginine mitochondrial transport via proton symport
   L Arginine [cytosol] + H [cytosol] ⇌ L Arginine [mitochondria] + H [mitochondria]

26. asparagine mitochondrial transport via proton transport
   L Asparagine [cytosol] + H [cytosol] ⇌ L Asparagine [mitochondria] + H [mitochondria]

27. aspartate mitochondrial transport via proton symport
   L Aspartate [cytosol] + H [cytosol] ⇌ L Aspartate [mitochondria] + H [mitochondria]

28. ADPATP transporter mitochondrial
   ADP [cytosol] + H [cytosol] + ATP [mitochondria] → ATP [cytosol] + ADP [mitochondria] + H [mitochondria]
   Genes: YALI0A10659g or YALI0F19712g

29. citrate transport mitochondrial
   Citrate [cytosol] + Phosphoenolpyruvate [mitochondria] ⇌ Phosphoenolpyruvate [cytosol] + Citrate [mitochondria]
   Genes: YALI0F26323g

30. citrate transport mitochondrial
   Citrate [cytosol] + L Malate [mitochondria] ⇌ L Malate [cytosol] + Citrate [mitochondria]
   Genes: YALI0F26323g

31. citrate transport mitochondrial
   Citrate [cytosol] + Isocitrate [mitochondria] ⇌ Isocitrate [cytosol] + Citrate [mitochondria]
   Genes: YALI0F26323g

32. dicarboxylate transport mitochondrial
   L Malate [cytosol] + Succinate [mitochondria] ⇌ Succinate [cytosol] + L Malate [mitochondria]
   Genes: YALI0B03344g

33. malate transport mitochondrial
   L Malate [cytosol] + Phosphate [mitochondria] ⇌ Phosphate [cytosol] + L Malate [mitochondria]
   Genes: YALI0B03344g

34. succinate transport mitochondrial
   Succinate [cytosol] + Phosphate [mitochondria] → Phosphate [cytosol] + Succinate [mitochondria]
   Genes: YALI0B03344g

35. succinate fumarate transport mitochondrial
   Succinate [cytosol] + Fumarate [mitochondria] → Fumarate [cytosol] + Succinate [mitochondria]
   Genes: YALI0E34672g

36. CMP transport diffusion mitochondrial
   CMP [cytosol] ⇌ CMP [mitochondria]

37. CO2 transport diffusion mitochondrial
   CO2 [cytosol] ⇌ CO2 [mitochondria]

38. carnithine acetylcarnithine carrier mitochondrial
   O Acetylcarnitine [cytosol] + L Carnitine [mitochondria] → L Carnitine [cytosol] + O Acetylcarnitine [mitochondria]
   Genes: YALI0C02431g

39. L carnitine transport out of mitochondria via diffusion
   L Carnitine [mitochondria] → L Carnitine [cytosol]

40. dihydroxyacetone phosphate transport mitochondrial
   Dihydroxyacetone phosphate [mitochondria] → Dihydroxyacetone phosphate [cytosol]

41. dihydrofolate reversible mitochondrial transport
   7 8 Dihydrofolate [cytosol] ⇌ 7 8 Dihydrofolate [mitochondria]

42. dhnpt mitochondrial transport, EC 5.1.99.
   Dihydroneopterin [cytosol] ⇌ Dihydroneopterin [mitochondria]

43. Dihydropteroate mitochondrial transport via diffusion
   Dihydropteroate [cytosol] ⇌ Dihydropteroate [mitochondria]

44. D lactate transport mitochondrial
   H [cytosol] + D Lactate [cytosol] ⇌ H [mitochondria] + D Lactate [mitochondria]

45. L erythro 4 hydroxyglutamate mitochondrial transport via diffusion
   L erythro 4 Hydroxyglutamate [cytosol] ⇌ L erythro 4 Hydroxyglutamate [mitochondria]

46. D erythrose 4 phosphate mtiochondrial transport via diffusion
   D Erythrose 4 phosphate [cytosol] ⇌ D Erythrose 4 phosphate [mitochondria]

47. ethanol transport to mitochondria diffusion
   Ethanol [cytosol] ⇌ Ethanol [mitochondria]

48. fatty acyl ACP mitochondrial transport
   Dodecanoyl ACP n C120ACP [mitochondria] → Dodecanoyl ACP n C120ACP [cytosol]

49. fatty acyl ACP mitochondrial transport
   Myristoyl ACP n C140ACP [mitochondria] → Myristoyl ACP n C140ACP [cytosol]

50. fatty acyl ACP mitochondrial transport
   cis tetradec 7 enoyl acyl carrier protein n C141 [mitochondria] → cis tetradec 7 enoyl acyl carrier protein n C141 [cytosol]

51. fatty acyl ACP mitochondrial transport
   Palmitoyl ACP n C160ACP [mitochondria] → Palmitoyl ACP n C160ACP [cytosol]

52. fatty acyl ACP mitochondrial transport
   cis hexadec 9 enoyl acyl carrier protein n C161 [mitochondria] → cis hexadec 9 enoyl acyl carrier protein n C161 [cytosol]

53. fatty acyl ACP mitochondrial transport
   Octadecanoyl ACP n C180ACP [mitochondria] → Octadecanoyl ACP n C180ACP [cytosol]

54. fatty acyl ACP mitochondrial transport
   cis octadec 11 enoyl acyl carrier protein n C181 [mitochondria] → cis octadec 11 enoyl acyl carrier protein n C181 [cytosol]

55. fatty acyl ACP mitochondrial transport
   Octadecynoyl ACP n C182ACP [mitochondria] → Octadecynoyl ACP n C182ACP [cytosol]

56. FADFMN antiport
   FAD [cytosol] + FMN [mitochondria] → FMN [cytosol] + FAD [mitochondria]
   Genes: YALI0A16863g

57. formate mitochondrial transport
   Formate [mitochondria] → Formate [cytosol]

58. glycoaldehyde mitochondrial transport
   Glycolaldehyde [cytosol] ⇌ Glycolaldehyde [mitochondria]

59. L glutamate reversible transport via proton symport mitochondrial
   L Glutamate [cytosol] + H [cytosol] ⇌ L Glutamate [mitochondria] + H [mitochondria]

60. L glutamate transport into mitochondria via hydroxide ion antiport
   L Glutamate [cytosol] + hydroxide ion [mitochondria] → hydroxide ion [cytosol] + L Glutamate [mitochondria]

61. phosphate transport via hydroxide ion symport mitochondrial
   Phosphate [cytosol] + hydroxide ion [mitochondria] ⇌ hydroxide ion [cytosol] + Phosphate [mitochondria]
   Genes: YALI0C05753g

62. glycerol 3 phosphate shuttle
   Glycerol 3 phosphate [cytosol] → Glycerol 3 phosphate [mitochondria]

63. glycine mitochondrial transport via proton symport
   Glycine [cytosol] + H [cytosol] ⇌ Glycine [mitochondria] + H [mitochondria]

64. guanosine mitochondrial transport via proton symport
   Guanosine [cytosol] + H [cytosol] ⇌ Guanosine [mitochondria] + H [mitochondria]

65. guanine mitochondrial transport via diffusion
   Guanine [cytosol] ⇌ Guanine [mitochondria]

66. H2O transport mitochondrial
   H2O [cytosol] ⇌ H2O [mitochondria]

67. histidine mitochondrial transport via proton symport
   H [mitochondria] + L Histidine [mitochondria] ⇌ H [cytosol] + L Histidine [cytosol]

68. Hydroxymethylglutaryl CoA reversible mitochondrial transport
   Hydroxymethylglutaryl CoA [cytosol] ⇌ Hydroxymethylglutaryl CoA [mitochondria]

69. indole 3 acetaldehyde mitochondrial transport via diffusion
   Indole 3 acetaldehyde [cytosol] ⇌ Indole 3 acetaldehyde [mitochondria]

70. indole 3 acetate mitochondrial transport via diffusion
   Indole 3 acetate [cytosol] ⇌ Indole 3 acetate [mitochondria]

71. Lysine mitochondrial transport via proton symport
   H [cytosol] + L Lysine [cytosol] ⇌ H [mitochondria] + L Lysine [mitochondria]

72. methionine mitochondrial transport via proton symport
   H [mitochondria] + L Methionine [mitochondria] ⇌ H [cytosol] + L Methionine [cytosol]

73. 5 10 Methylenetetrahydrofolate transport diffusion mitochondrial
   5 10 Methylenetetrahydrofolate [cytosol] ⇌ 5 10 Methylenetetrahydrofolate [mitochondria]

74. NH3 mitochondrial transport
   Ammonium [cytosol] ⇌ Ammonium [mitochondria]

75. NMN mitochondrial transport via proton symport
   H [cytosol] + NMN [cytosol] ⇌ H [mitochondria] + NMN [mitochondria]

76. O2 transport diffusion
   O2 [cytosol] ⇌ O2 [mitochondria]

77. oxaloacetate transport mitochondrial
   H [cytosol] + Oxaloacetate [cytosol] ⇌ H [mitochondria] + Oxaloacetate [mitochondria]
   Genes: YALI0E04048g

78. all trans Octaprenyl diphosphate
   all trans Octaprenyl diphosphate 5 repeating units [cytosol] ⇌ all trans Octaprenyl diphosphate 5 repeating units [mitochondria]

79. ornithine mitochondrial transport via proton antiport
   H [cytosol] + Ornithine [mitochondria] ⇌ Ornithine [cytosol] + H [mitochondria]
   Genes: YALI0D06798g

80. 2 oxodicarboylate transporter mitochondrial
   Oxaloglutarate [cytosol] + 2 Oxoglutarate [mitochondria] ⇌ 2 Oxoglutarate [cytosol] + Oxaloglutarate [mitochondria]
   Genes: YALI0D02629g

81. panthetheine 4 phosphate reversible mitochondrial transport
   Pantetheine 4 phosphate [cytosol] ⇌ Pantetheine 4 phosphate [mitochondria]

82. pantothenate mitochondrial transport
   R Pantoate [cytosol] ⇌ R Pantoate [mitochondria]

83. Adenosine 3 5 bisphosphate mitochondrial transport
   Adenosine 3 5 bisphosphate [cytosol] ⇌ Adenosine 3 5 bisphosphate [mitochondria]

84. phosphatidate reversible transport mitochondrial yeast specific
   Phosphatidate yeast specific [cytosol] ⇌ Phosphatidate yeast specific [mitochondria]

85. phosphatidylethanolamine mitochondrial transport yeast specific
   phosphatidylethanolamine yeast specific [cytosol] ⇌ phosphatidylethanolamine yeast specific [mitochondria]

86. Phenylalanine mitochondrial transport via proton symport
   H [mitochondria] + L Phenylalanine [mitochondria] ⇌ H [cytosol] + L Phenylalanine [cytosol]

87. phosphate transporter mitochondrial
   H [cytosol] + Phosphate [cytosol] ⇌ H [mitochondria] + Phosphate [mitochondria]
   Genes: YALI0C05753g

88. protoporphyrinogen IX mitochondrial transport
   Protoporphyrinogen IX [cytosol] ⇌ Protoporphyrinogen IX [mitochondria]

89. L proline transport mitochondrial
   L Proline [cytosol] ⇌ L Proline [mitochondria]

90. PRPP reversible transport mitochondrial
   5 Phospho alpha D ribose 1 diphosphate [cytosol] ⇌ 5 Phospho alpha D ribose 1 diphosphate [mitochondria]

91. phosphatidylserine mitochondrial transport yeast specific
   phosphatidylserine yeast specific [cytosol] ⇌ phosphatidylserine yeast specific [mitochondria]

92. pyruvate mitochondrial transport via proton symport
   H [cytosol] + Pyruvate [cytosol] ⇌ H [mitochondria] + Pyruvate [mitochondria]

93. Quinolinate reversible mitochondrial transport
   Quinolinate [cytosol] ⇌ Quinolinate [mitochondria]

94. Riboflavin reversible mitochondrial transport
   Riboflavin [cytosol] ⇌ Riboflavin [mitochondria]

95. serine mitochondrial transport via proton symport
   H [cytosol] + L Serine [cytosol] ⇌ H [mitochondria] + L Serine [mitochondria]

96. 5 6 7 8 Tetrahydrofolate transport diffusion mitochondrial
   5 6 7 8 Tetrahydrofolate [cytosol] ⇌ 5 6 7 8 Tetrahydrofolate [mitochondria]

97. threonine mitochondrial transport via proton symport
   H [cytosol] + L Threonine [cytosol] ⇌ H [mitochondria] + L Threonine [mitochondria]

98. tryptophan mitochondrial transport via proton symport
   H [cytosol] + L Tryptophan [cytosol] ⇌ H [mitochondria] + L Tryptophan [mitochondria]

99. tyrosine mitochondrial transport via proton symport
   H [cytosol] + L Tyrosine [cytosol] ⇌ H [mitochondria] + L Tyrosine [mitochondria]

100. Valine reversible mitochondrial transport via proton symport
   H [cytosol] + L Valine [cytosol] ⇌ H [mitochondria] + L Valine [mitochondria]

Genes: YALI0A10659g, YALI0F19712g, YALI0F26323g, YALI0C02431g, YALI0B03344g, YALI0A16863g, YALI0E04048g, YALI0D06798g, YALI0D02629g, YALI0C05753g, YALI0E34672g

Subsystem: Transport  Mitochondrial